One subsystem of Vibrio vulnificus YJ016 SEED model (ModelSEED/ProjectNotebooks), a genome-scale metabolic model of Vibrio vulnificus YJ016: 6 reactions and 5 genes.

reaction | equation | compartment | EC | gene rule | PMID
(2S,3R)-3-Hydroxybutane-1,2,3-tricarboxylate hydro-lyase | Methylisocitrate <-> H2O + cis-2-Methylaconitate | cytosol | 4.2.1.99 | peg.2821 | -
2-Hydroxybutane-1,2,3-tricarboxylate hydro-lyase | 2-Methylcitrate <-> H2O + cis-2-Methylaconitate | cytosol | 4.2.1.79 | peg.1599 | -
Propanoate:CoA ligase (AMP-forming) | PPi + Propinol adenylate -> ATP + H+ + Propionate | cytosol | 6.2.1.1 | peg.5244 | -
(2S,3R)-3-Hydroxybutane-1,2,3-tricarboxylate pyruvate-lyase | Methylisocitrate <-> Pyruvate + Succinate | cytosol | 4.1.3.30 | peg.1597 | -
Propinol adenylate:CoA ligase (AMP-forming) | CoA + Propinol adenylate -> AMP + Propionyl-CoA | cytosol | 6.2.1.1 | peg.5244 | -
2-Methylcitrate oxaloacetate-lyase | H2O + Oxaloacetate + Propionyl-CoA -> CoA + H+ + 2-Methylcitrate | cytosol | 2.3.3.5 | peg.5489 | -

Genes: peg.2821, peg.5244, peg.1597, peg.1599, peg.5489

Subsystem: Methylcitrate cycle